KBase model GCF_000010065.1: Glycerophospholipid metabolism
Organism: Synechococcus elongatus PCC 6301
38 reactions and 6 genes.
The model file names no subsystems; reactions are grouped by the subsystem or pathway that their identifiers have in BiGG, VMH, KEGG or MetaCyc, so a group may be only a fragment of its pathway.

1. diacylglycerol kinase (n-C14:1), EC 2.7.1.107
   ATP + 1,2-Diacyl-sn-glycerol ditetradec-7-enoyl ⇌ ADP + 1,2-ditetradec-7-enoyl-sn-glycerol 3-phosphate  (cytosol)
   Genes: SYC_RS05910

2. CDP-diacylglycerol synthetase (n-C14:1), EC 2.7.7.41
   CTP + 1,2-ditetradec-7-enoyl-sn-glycerol 3-phosphate ⇌ PPi + H+ + CDP-1,2-ditetradec-7-enoylglycerol  (cytosol)
   Genes: SYC_RS05945

3. Phosphatidylglycerol synthase (n-C14:1), EC 2.7.8.5
   Glycerol-3-phosphate + CDP-1,2-ditetradec-7-enoylglycerol ⇌ CMP + Phosphatidylglycerophosphate ditetradec-7-enoyl  (cytosol)
   Genes: SYC_RS12000

4. glycerol-3-phosphate acyltransferase (C18:0), EC 2.3.1.15
   H+ + Glycerol-3-phosphate + Octadecanoyl-ACP → ACP + 1-octadecanoyl-sn-glycerol 3-phosphate  (cytosol)
   Genes: SYC_RS10825 and SYC_RS00520

5. 1-octadecanoyl-sn-glycerol 3-phosphate O-acyltransferase (n-C18:0), EC 2.3.1.51
   2 H+ + Octadecanoyl-ACP + 1-octadecanoyl-sn-glycerol 3-phosphate → ACP + 1,2-dioctadecanoyl-sn-glycerol 3-phosphate  (cytosol)
   Genes: SYC_RS00505

6. CDP-diacylglycerol synthetase (n-C18:0), EC 2.7.7.41
   CTP + 1,2-dioctadecanoyl-sn-glycerol 3-phosphate ⇌ PPi + H+ + CDP-1,2-dioctadecanoylglycerol  (cytosol)
   Genes: SYC_RS05945

7. Phosphatidylglycerol synthase (n-C18:0), EC 2.7.8.5
   Glycerol-3-phosphate + CDP-1,2-dioctadecanoylglycerol ⇌ CMP + Phosphatidylglycerophosphate dioctadecanoyl  (cytosol)
   Genes: SYC_RS12000

8. phosphatidylglycerol phosphate phosphatase (n-C18:0), EC 3.1.3.27
   H2O + Phosphatidylglycerophosphate dioctadecanoyl → Phosphate + H+ + Phosphatidylglycerol dioctadecanoyl  (cytosol)

9. Phosphatidylserine syntase (n-C18:0), EC 2.7.8.8
   L-Serine + CDP-1,2-dioctadecanoylglycerol → CMP + 2 H+ + phosphatidylserine dioctadecanoyl  (cytosol)

10. Phosphatidylserine decarboxylase (n-C18:0), EC 4.1.1.65
   2 H+ + phosphatidylserine dioctadecanoyl → CO2 + phosphatidylethanolamine dioctadecanoyl  (cytosol)

11. diacylglycerol kinase (n-C18:0), EC 2.7.1.107
   ATP + 1,2-Diacyl-sn-glycerol dioctadecanoyl ⇌ ADP + 1,2-dioctadecanoyl-sn-glycerol 3-phosphate  (cytosol)
   Genes: SYC_RS05910

12. diacylglycerol kinase (n-C18:1), EC 2.7.1.107
   ATP + 1,2-Diacyl-sn-glycerol dioctadec-11-enoyl ⇌ ADP + 1,2-dioctadec-11-enoyl-sn-glycerol 3-phosphate  (cytosol)
   Genes: SYC_RS05910

13. CDP-diacylglycerol synthetase (n-C18:1), EC 2.7.7.41
   CTP + 1,2-dioctadec-11-enoyl-sn-glycerol 3-phosphate ⇌ PPi + H+ + CDP-1,2-dioctadec-11-enoylglycerol  (cytosol)
   Genes: SYC_RS05945

14. Phosphatidylglycerol synthase (n-C18:1), EC 2.7.8.5
   Glycerol-3-phosphate + CDP-1,2-dioctadec-11-enoylglycerol ⇌ CMP + Phosphatidylglycerophosphate dioctadec-11-enoyl  (cytosol)
   Genes: SYC_RS12000

15. diacylglycerol kinase (n-C16:0), EC 2.7.1.107
   ATP + 1,2-Diacyl-sn-glycerol dihexadecanoyl ⇌ ADP + 1,2-dihexadecanoyl-sn-glycerol 3-phosphate  (cytosol)
   Genes: SYC_RS05910

16. CDP-diacylglycerol synthetase (n-C16:0), EC 2.7.7.41
   CTP + 1,2-dihexadecanoyl-sn-glycerol 3-phosphate ⇌ PPi + H+ + CDP-1,2-dihexadecanoylglycerol  (cytosol)
   Genes: SYC_RS05945

17. Phosphatidylglycerol synthase (n-C16:0), EC 2.7.8.5
   Glycerol-3-phosphate + CDP-1,2-dihexadecanoylglycerol ⇌ CMP + Phosphatidylglycerophosphate dihexadecanoyl  (cytosol)
   Genes: SYC_RS12000

18. glycerol-3-phosphate acyltransferase (C12:0), EC 2.3.1.15
   Glycerol-3-phosphate + Dodecanoyl-ACP → ACP + 1-dodecanoyl-sn-glycerol 3-phosphate  (cytosol)
   Genes: SYC_RS10825 and SYC_RS00520

19. 1-tetradecanoyl-sn-glycerol 3-phosphate O-acyltransferase (n-C12:0), EC 2.3.1.51
   H+ + Dodecanoyl-ACP + 1-dodecanoyl-sn-glycerol 3-phosphate → ACP + 1,2-didodecanoyl-sn-glycerol 3-phosphate  (cytosol)
   Genes: SYC_RS00505

20. CDP-diacylglycerol synthetase (n-C12:0), EC 2.7.7.41
   CTP + 1,2-didodecanoyl-sn-glycerol 3-phosphate ⇌ PPi + H+ + CDP-1,2-didodecanoylglycerol  (cytosol)
   Genes: SYC_RS05945

21. Phosphatidylglycerol synthase (n-C12:0), EC 2.7.8.5
   Glycerol-3-phosphate + CDP-1,2-didodecanoylglycerol ⇌ CMP + Phosphatidylglycerophosphate didodecanoyl  (cytosol)
   Genes: SYC_RS12000

22. diacylglycerol kinase (n-C12:0), EC 2.7.1.107
   ATP + 1,2-Diacyl-sn-glycerol didodecanoyl ⇌ ADP + 1,2-didodecanoyl-sn-glycerol 3-phosphate  (cytosol)
   Genes: SYC_RS05910

23. glycerol-3-phosphate acyltransferase (C14:0), EC 2.3.1.15
   Glycerol-3-phosphate + Myristoyl-ACP → ACP + 1-tetradecanoyl-sn-glycerol 3-phosphate  (cytosol)
   Genes: SYC_RS10825 and SYC_RS00520

24. 1-tetradecanoyl-sn-glycerol 3-phosphate O-acyltransferase (n-C14:0), EC 2.3.1.51
   H+ + Myristoyl-ACP + 1-tetradecanoyl-sn-glycerol 3-phosphate → ACP + 1,2-ditetradecanoyl-sn-glycerol 3-phosphate  (cytosol)
   Genes: SYC_RS00505

25. CDP-diacylglycerol synthetase (n-C14:0), EC 2.7.7.41
   CTP + 1,2-ditetradecanoyl-sn-glycerol 3-phosphate ⇌ PPi + H+ + CDP-1,2-ditetradecanoylglycerol  (cytosol)
   Genes: SYC_RS05945

26. Phosphatidylglycerol synthase (n-C14:0), EC 2.7.8.5
   Glycerol-3-phosphate + CDP-1,2-ditetradecanoylglycerol ⇌ CMP + Phosphatidylglycerophosphate ditetradecanoyl  (cytosol)
   Genes: SYC_RS12000

27. diacylglycerol kinase (n-C14:0), EC 2.7.1.107
   ATP + 1,2-Diacyl-sn-glycerol ditetradecanoyl ⇌ ADP + 1,2-ditetradecanoyl-sn-glycerol 3-phosphate  (cytosol)
   Genes: SYC_RS05910

28. glycerol-3-phosphate acyltransferase (C18:1), EC 2.3.1.15
   2 H+ + Glycerol-3-phosphate + Octadecenoyl-ACP → ACP + 1-octadec-11-enoyl-sn-glycerol 3-phosphate  (cytosol)
   Genes: SYC_RS10825 and SYC_RS00520

29. 1-octadec-7-enoyl-sn-glycerol 3-phosphate O-acyltransferase (n-C18:1), EC 2.3.1.51
   H+ + Octadecenoyl-ACP + 1-octadec-11-enoyl-sn-glycerol 3-phosphate → ACP + 1,2-dioctadec-11-enoyl-sn-glycerol 3-phosphate  (cytosol)
   Genes: SYC_RS00505

30. glycerol-3-phosphate acyltransferase (C14:1), EC 2.3.1.15
   2 H+ + Glycerol-3-phosphate + Tetradecenoyl-ACP → ACP + 1-tetradec-7-enoyl-sn-glycerol 3-phosphate  (cytosol)
   Genes: SYC_RS10825 and SYC_RS00520

31. 1-tetradec-7-enoyl-sn-glycerol 3-phosphate O-acyltransferase (n-C14:1), EC 2.3.1.51
   H+ + Tetradecenoyl-ACP + 1-tetradec-7-enoyl-sn-glycerol 3-phosphate → ACP + 1,2-ditetradec-7-enoyl-sn-glycerol 3-phosphate  (cytosol)
   Genes: SYC_RS00505

32. glycerol-3-phosphate acyltransferase (C16:1), EC 2.3.1.15
   2 H+ + Glycerol-3-phosphate + Hexadecenoyl-ACP → ACP + 1-hexadec-9-enoyl-sn-glycerol 3-phosphate  (cytosol)
   Genes: SYC_RS10825 and SYC_RS00520

33. 1-hexadec-7-enoyl-sn-glycerol 3-phosphate O-acyltransferase (n-C16:1), EC 2.3.1.51
   H+ + Hexadecenoyl-ACP + 1-hexadec-9-enoyl-sn-glycerol 3-phosphate → ACP + 1,2-dihexadec-9-enoyl-sn-glycerol 3-phosphate  (cytosol)
   Genes: SYC_RS00505

34. CDP-diacylglycerol synthetase (n-C16:1), EC 2.7.7.41
   CTP + 1,2-dihexadec-9-enoyl-sn-glycerol 3-phosphate ⇌ PPi + H+ + CDP-1,2-dihexadec-9-enoylglycerol  (cytosol)
   Genes: SYC_RS05945

35. Phosphatidylglycerol synthase (n-C16:1), EC 2.7.8.5
   Glycerol-3-phosphate + CDP-1,2-dihexadec-9-enoylglycerol ⇌ CMP + Phosphatidylglycerophosphate dihexadec-9-enoyl  (cytosol)
   Genes: SYC_RS12000

36. diacylglycerol kinase (n-C16:1), EC 2.7.1.107
   ATP + 1,2-Diacyl-sn-glycerol dihexadec-9-enoyl ⇌ ADP + 1,2-dihexadec-9-enoyl-sn-glycerol 3-phosphate  (cytosol)
   Genes: SYC_RS05910

37. glycerol-3-phosphate acyltransferase (C16:0), EC 2.3.1.15
   2 H+ + Glycerol-3-phosphate + Palmitoyl-ACP → ACP + 1-hexadecanoyl-sn-glycerol 3-phosphate  (cytosol)
   Genes: SYC_RS10825 and SYC_RS00520

38. 1-hexadecanoyl-sn-glycerol 3-phosphate O-acyltransferase (n-C16:0), EC 2.3.1.51
   H+ + Palmitoyl-ACP + 1-hexadecanoyl-sn-glycerol 3-phosphate → ACP + 1,2-dihexadecanoyl-sn-glycerol 3-phosphate  (cytosol)
   Genes: SYC_RS00505